Propanoate metabolism in Gardnerella pickettii 00703C2mash
Subsystem of 698959.3 (emmamglass/bacterialvaginosis_interactions), a genome-scale metabolic model of Gardnerella pickettii 00703C2mash. It holds 5 reactions and 6 genes.
The model file names no subsystems; reactions are grouped by the subsystem or pathway that their identifiers have in BiGG, VMH, KEGG or MetaCyc, so a group may be only a fragment of its pathway.
Identifiers like gvg:HMPREF0421_20527 are KEGG genes, often of other species, which seem to stand in for this genome's matching genes.

1. 2-Hydroxybutyrate:NAD+ oxidoreductase, EC 1.1.1.27
   2-Hydroxybutyrate + NAD <=> NADH + H+ + 2-Oxobutyrate  (cytosol)
   Genes: gvg:HMPREF0421_20527 or gva:HMPREF0424_0663

2. 2-Oxobutanoate formate lyase, EC 2.3.1.-, 2.3.1.54
   2-Oxobutyrate + CoA <=> Propionyl-CoA + Formate  (cytosol)
   Genes: gvg:HMPREF0421_20633

3. PTAALT-RXN, EC 2.3.1.-, 2.3.1.222, 2.3.1.8
   Phosphate + Propionyl-CoA <=> CoA + Propionyl phosphate  (cytosol)
   Genes: gvh:HMPREF9231_0975

4. ATP:propanoate phosphotransferase, EC 2.7.2.1, 2.7.2.15
   Propionate + ATP <=> Propionyl phosphate + ADP  (cytosol)
   Genes: gvh:HMPREF9231_0976

5. Propane-1,2-diol:NAD+ oxidoreductase, EC 1.1.1.77
   1,2-Propanediol + NAD <=> NADH + H+ + L-Lactaldehyde  (cytosol)
   Genes: gvh:HMPREF9231_0868

Genes: gvg:HMPREF0421_20633, gvg:HMPREF0421_20527, gva:HMPREF0424_0663, gvh:HMPREF9231_0868, gvh:HMPREF9231_0976, gvh:HMPREF9231_0975